Beta-alanine metabolism in Streptococcus agalactiae LADL 90 503
Subsystem of AGORA2 Streptococcus agalactiae LADL 90 503, a genome-scale metabolic model of Streptococcus agalactiae LADL 90 503, version 2.01. It holds 5 reactions and 9 genes.

- 4-Aminobutanal + H2O + NAD+ => 4-Aminobutanoate + 2 H+ + NADH in the cytosol. Aminobutyraldehyde Dehydrogenase (EC 1.2.1.-, 1.2.1.19, 1.2.1.3), encoded by GBS90503_RS03655 or WP_000542456.1. Rhea 19108; KEGG R02549; MetaNetX MNXR95191.
- beta-Alanyl-CoA <=> H+ + Ammonium + acryloyl-CoA(4-) in the cytosol. beta-Alanyl-CoA cmmonia-lyase, encoded by argH or GBS90503_RS09170.
- Anserine + H2O <=> 3-Methylhistidine + beta-alanine in the cytosol. beta-Alanyl-N(pai)-methyl-L-histidine hydrolase, encoded by GBS90503_RS05000.
- beta-Alanopine + H2O + NAD+ <=> beta-alanine + H+ + NADH + Pyruvate in the cytosol. N-(D-1-carboxyethyl)-beta-alanine:NAD+ oxidoreductase(beta-alanine-forming), encoded by GBS90503_RS08625 or QOR44_RS06445.
- H2O + N-Acetyl-beta-alanine <=> Acetate + beta-alanine in the cytosol. N-Acetyl-beta-alanine amidohydrolase, encoded by WP_000170472.1 or GBS90503_RS05145.